One subsystem of model (aimeepotter/Gc_GENRE_2022), a genome-scale metabolic model of an organism or community that the file does not name: 10 reactions and 9 genes.
The model file names no subsystems; reactions are grouped by the subsystem or pathway that their identifiers have in BiGG, VMH, KEGG or MetaCyc, so a group may be only a fragment of its pathway.

1. Glucose 6-phosphate dehydrogenase, EC 1.1.1.363, 1.1.1.49
   D-Glucose-6-phosphate + Nicotinamide-adenine-dinucleotide-phosphate → 6-phospho-D-glucono-1-5-lactone + H + Nicotinamide-adenine-dinucleotide-phosphate--reduced  (cytosol)
   Genes: NGO0715
   Rhea 15841, 15842; KEGG R00835; MetaNetX MNXR99907

2. 6-phosphogluconolactonase, EC 3.1.1.31
   6-phospho-D-glucono-1-5-lactone + H2O → 6-Phospho-D-gluconate + H  (cytosol)
   Genes: NGO0716
   Rhea 12556, 12557; KEGG R02035; MetaNetX MNXR102539

3. 6-phosphogluconate dehydratase, EC 4.2.1.12
   6-Phospho-D-gluconate → 2-Dehydro-3-deoxy-D-gluconate-6-phosphate + H2O  (cytosol)
   Genes: NGO0714
   Rhea 17277, 17278; KEGG R02036; MetaNetX MNXR97898

4. 2-dehydro-3-deoxy-phosphogluconate aldolase, EC 4.1.2.14, 4.1.2.55
   2-Dehydro-3-deoxy-D-gluconate-6-phosphate → Glyceraldehyde-3-phosphate + Pyruvate  (cytosol)
   Genes: NGO0713
   Rhea 17089, 17090; KEGG R05605; MetaNetX MNXR97897

5. Transaldolase, EC 2.2.1.2
   Glyceraldehyde-3-phosphate + Sedoheptulose-7-phosphate ⇌ D-Erythrose-4-phosphate + D-Fructose-6-phosphate  (cytosol)
   Genes: NGO1610
   Rhea 17053, 17054; KEGG R01827; MetaNetX MNXR104715

6. Transketolase, EC 2.2.1.1
   D-Erythrose-4-phosphate + D-Xylulose-5-phosphate ⇌ D-Fructose-6-phosphate + Glyceraldehyde-3-phosphate  (cytosol)
   Genes: NGO1028
   Rhea 27626, 27627; KEGG R01830; MetaNetX MNXR104869

7. Transketolase, EC 2.2.1.1
   alpha-D-Ribose-5-phosphate + D-Xylulose-5-phosphate ⇌ Glyceraldehyde-3-phosphate + Sedoheptulose-7-phosphate  (cytosol)
   Genes: NGO1028
   MetaNetX MNXR104868

8. Phosphogluconate dehydrogenase, EC 1.1.1.351, 1.1.1.44
   6-Phospho-D-gluconate + Nicotinamide-adenine-dinucleotide-phosphate → CO2 + Nicotinamide-adenine-dinucleotide-phosphate--reduced + D-Ribulose-5-phosphate  (cytosol)
   Genes: NGO1914
   Rhea 10116, 10117; KEGG R01528; MetaNetX MNXR100389

9. Ribulose 5-phosphate 3-epimerase, EC 5.1.3.1
   D-Ribulose-5-phosphate ⇌ D-Xylulose-5-phosphate  (cytosol)
   Genes: NGO0758
   Rhea 13677, 13678; KEGG R01529; MetaNetX MNXR104083

10. Ribose-5-phosphate isomerase, EC 5.3.1.6
   D-Ribulose-5-phosphate → alpha-D-Ribose-5-phosphate  (cytosol)
   Genes: NGO0970
   MetaNetX MNXR104084

Subsystem: Pentose phosphate pathway